# Phosphatidylethanolamine Biosynthesis PE(14:0/20:3(8Z,11Z,14Z)) (SMP0071299, PW072315)

Organism: Mus musculus
Category: Metabolite Pathway / Metabolic
Propagated by homology from PW015944

## Description
Phosphatidylethanolamines (PE) are a class of phospholipids that incorporate a phosphoric acid headgroup into a diacylglycerol backbone. They are the second most abundant phospholipid in eukaryotic cell membranes, and contrary to phosphatidylcholine, it is concentrated with phosphatidylserine in the cell membrane's inner leaflet. In the visualization, all enzymes that are dark green in colour are membrane-localized. The first pathway synthesizes phosphatidylethanolamine from ethanolamine via the Kennedy pathway. First, the cytosol-localized enzyme choline/ethanolamine kinase catalyzes the conversion of choline into phosphocholine. Second, choline-phosphate cytidylyltransferase, localized to the endoplasmic reticulum membrane, catalyzes the conversion of phosphocholine to CDP-choline. Last, choline/ethanolaminephosphotransferase catalyzes phosphatidylcholine biosynthesis from CDP-choline. It requires either magnesium or manganese ions as cofactors. Phosphatidylethanolamine is also synthesized from phosphatidylserine at the mitochondrial inner membrane by phosphatidylserine decarboxylase. Phosphatidylserine, itself, is synthesized using a base-exchange reaction with phosphatidylcholine. This reaction is catalyzed by phosphatidylserine synthase which is located in the endoplasmic reticulum membrane.

## Proteins
Phosphatidylserine synthase 1 (Ptdss1, Q99LH2); Ethanolamine-phosphate cytidylyltransferase (Pcyt2, Q922E4); Choline kinase alpha (Chka, O54804); Choline/ethanolaminephosphotransferase 1 (Cept1, Q8BGS7); Phosphatidylserine decarboxylase proenzyme, mitochondrial (Pisd, Q8BSF4)

## Metabolites
Adenosine diphosphate; Adenosine triphosphate; CDP-Ethanolamine; Carbon dioxide; Choline; Cytidine monophosphate; Cytidine triphosphate; DG(14:0/20:3(8Z,11Z,14Z)/0:0); Ethanolamine; Hydrogen Ion; L-Serine; O-Phosphoethanolamine; PC(14:0/20:3(8Z,11Z,14Z)); PE(14:0/20:3(8Z,11Z,14Z)); PS(14:0/20:3(8Z,11Z,14Z)); Pyrophosphate

## Reactions and transport
1. L-Serine + PC(14:0/20:3(8Z,11Z,14Z)) => Choline + PS(14:0/20:3(8Z,11Z,14Z)); enzyme: Phosphatidylserine synthase 1 (Ptdss1); EC 2.7.8.-
2. Transport: PS(14:0/20:3(8Z,11Z,14Z)) [Endoplasmic Reticulum Membrane] => PS(14:0/20:3(8Z,11Z,14Z)) [Mitochondrial Inner Membrane]
3. PS(14:0/20:3(8Z,11Z,14Z)) => PE(14:0/20:3(8Z,11Z,14Z)) + Carbon dioxide; enzyme: Phosphatidylserine decarboxylase proenzyme, mitochondrial (Pisd)
4. Transport: PE(14:0/20:3(8Z,11Z,14Z)) [Endoplasmic Reticulum Membrane] => PE(14:0/20:3(8Z,11Z,14Z)) [Mitochondrial Inner Membrane]
5. Ethanolamine + Adenosine triphosphate => Adenosine diphosphate + Hydrogen Ion + O-Phosphoethanolamine; enzyme: Choline kinase alpha (Chka); EC 2.7.1.82
6. Cytidine triphosphate + O-Phosphoethanolamine => CDP-Ethanolamine + Pyrophosphate; enzyme: Ethanolamine-phosphate cytidylyltransferase (Pcyt2); EC 2.7.7.14
7. CDP-Ethanolamine + DG(14:0/20:3(8Z,11Z,14Z)/0:0) => Cytidine monophosphate + PE(14:0/20:3(8Z,11Z,14Z)); enzyme: Choline/ethanolaminephosphotransferase 1 (Cept1)

## Linked pathways
Phosphatidylcholine Biosynthesis via PC(14:0/20:3(8Z,11Z,14Z))

## References
PMID 19468303, PMID 15489334, PMID 15161093, PMID 21183079, PMID 10432300, PMID 16141072, PMID 6862014